Cardiolipin Biosynthesis CL(20:3(11Z,14Z,17Z)/18:2(9Z,12Z)/16:1(9Z)/16:0) (SMP0324655)

Organism: Mus musculus
Category: Metabolite Pathway / Metabolic

Description
Cardiolipin (CL) is an important component of the inner mitochondrial membrane where it constitutes about 20% of the total lipid composition. It is essential for the optimal function of numerous enzymes that are involved in mitochondrial energy metabolism (Wikipedia). Cardiolipin biosynthesis occurs mainly in the mitochondria, but there also exists an alternative synthesis route for CDP-diacylglycerol that takes place in the endoplasmic reticulum. This second route may supplement this pathway. All membrane-localized enzymes are coloured dark green in the image. First, dihydroxyacetone phosphate (or glycerone phosphate) from glycolysis is used by the cytosolic enzyme glycerol-3-phosphate dehydrogenase [NAD(+)] to synthesize sn-glycerol 3-phosphate. Second, the mitochondrial outer membrane enzyme glycerol-3-phosphate acyltransferase esterifies an acyl-group to the sn-1 position of sn-glycerol 3-phosphate to form 1-acyl-sn-glycerol 3-phosphate (lysophosphatidic acid or LPA). Third, the enzyme 1-acyl-sn-glycerol-3-phosphate acyltransferase converts LPA into phosphatidic acid (PA or 1,2-diacyl-sn-glycerol 3-phosphate) by esterifying an acyl-group to the sn-2 position of the glycerol backbone. PA is then transferred to the inner mitochondrial membrane to continue cardiolipin synthesis. Fourth, magnesium-dependent phosphatidate cytidylyltransferase catalyzes the conversion of PA into CDP-diacylglycerol. Fifth, CDP-diacylglycerol--glycerol-3-phosphate 3-phosphatidyltransferase synthesizes phosphatidylglycerophosphate (PGP). Sixth, phosphatidylglycerophosphatase and protein-tyrosine phosphatase dephosphorylates PGP to form phosphatidylglycerol (PG). Last, cardiolipin synthase catalyzes the synthesis of cardiolipin by transferring a phosphatidyl group from a second CDP-diacylglycerol to PG. It requires a divalent metal cation cofactor.

References
PMID 3027100, PMID 3755721, PMID 3015943, PMID 1721057, PMID 16682971, PMID 16141072